Exchange and demand reactions in Gardnerella vaginalis
Subsystem of 2702.105 (emmamglass/Gardnerella_Pangenome), a genome-scale metabolic model of Gardnerella vaginalis. It holds 45 reactions.

Boundary reactions, extracellular, both ways: Ca2+; 4MOP; TPP; Mg; Dethiobiotin; Manganese(IV) oxide; Fe2+; K+; Squalene 2,3-oxide; FADH2; Na+; Mn2+; Tetrathionate; 3MOP; L-Histidine; Co3+; H+; methymenaquinol 7; Phosphate; O2; Ubiquinone-8; L-Alanine; L-Arginine; L-Asparagine; L-Aspartate; L-Cysteine; L-Glutamine; L-Glutamate; Glycine; L-Isoleucine; L-Leucine; L-Lysine; L-Methionine; L-Phenylalanine; L-Proline; L-Serine; L-Threonine; L-Tryptophan; L-Tyrosine; L-Valine; D-Glucose; Co2+; Cl-; Histidine.
Boundary reactions, cytosol, leaves the system: Biomass.